Bacterial secretion system - Methanococcus maripaludis X1
KEGG pathway mmd03070
Organism: Methanococcus maripaludis X1 (Prokaryotes > Archaea > Methanobacteriota > Methanococcus)
Projected from a reference pathway through KEGG orthologs, so not all of it need apply to this organism.
Class: Environmental Information Processing > Membrane transport

Genes
  secD (GYY_08455): preprotein translocase subunit SecD [K03072]
  GYY_08460: preprotein translocase subunit SecF [K03074]
  GYY_07945: preprotein translocase subunit SecY [K03076]
  GYY_02850: cell division protein FtsY [K03110]
  GYY_08605: signal recognition particle protein Srp54 [K03106; EC 3.6.5.4]
